De Novo Triacylglycerol Biosynthesis TG(18:3(6Z,9Z,12Z)/20:2(11Z,14Z)/22:4(7Z,10Z,13Z,16Z)) (SMP0033336, PW034238)

Organism: Homo sapiens
Category: Metabolic

Summary
A triglyceride (TG, triacylglycerol, TAG, or triacylglyceride) is an ester derived from glycerol and three fatty acids. Triglycerides are the main constituents of body fat in humans and other animals, as well as vegetable fat. They are also present in the blood to enable the bidirectional transference of adipose fat and blood glucose from the liver, and are a major component of human skin oils. (Wikipedia) De novo biosynthesis of triglycerides is also known as the phosphatidic acid pathway, and it is mainly associated with the liver and adipose tissue. All membrane-localized enzymes are coloured dark green in the image. First, dihydroxyacetone phosphate (or glycerone phosphate) from glycolysis is used by the cytosolic enzyme glycerol-3-phosphate dehydrogenase [NAD(+)] to synthesize sn-glycerol 3-phosphate. Second, the mitochondrial outer membrane enzyme glycerol-3-phosphate acyltransferase esterifies an acyl-group to the sn-1 position of sn-glycerol 3-phosphate to form 1-acyl-sn-glycerol 3-phosphate (lysophosphatidic acid or LPA). The next three steps are localized to the endoplasmic reticulum membrane. The enzyme 1-acyl-sn-glycerol-3-phosphate acyltransferase converts LPA into phosphatidic acid (1,2-diacyl-sn-glycerol 3-phosphate) by esterifying an acyl-group to the sn-2 position of the glycerol backbone. Next, magnesium-dependent phosphatidate phosphatase catalyzes the conversion of phosphatidic acid into diacylglycerol. Last, the enzyme diacylglycerol O-acyltransferase synthesizes triacylglycerol from diacylglycerol and a fatty acyl-CoA.

Proteins
Glycerol-3-phosphate acyltransferase 1, mitochondrial (GPAM, Q9HCL2); Glycerol-3-phosphate dehydrogenase [NAD(+)], cytoplasmic (GPD1, P21695); 1-acyl-sn-glycerol-3-phosphate acyltransferase alpha (AGPAT1, Q99943); Diacylglycerol O-acyltransferase 1 (DGAT1, O75907); Phosphatidate phosphatase LPIN1 (LPIN1, Q14693)

Metabolites
Adrenoyl-CoA; Coenzyme A; DG(18:3(6Z,9Z,12Z)/20:2(11Z,14Z)/0:0); Dihydroxyacetone phosphate; Eicosadienoyl-CoA; Glycerol 3-phosphate; Hydrogen Ion; LPA(18:3(6Z,9Z,12Z)/0:0); NAD; NADH; PA(18:3(6Z,9Z,12Z)/20:2(11Z,14Z)); Phosphate; TG(18:3(6Z,9Z,12Z)/20:2(11Z,14Z)/22:4(7Z,10Z,13Z,16Z)); Water; gamma-Linolenoyl-CoA

Steps
1. NADH + Dihydroxyacetone phosphate + Hydrogen Ion => NAD + Glycerol 3-phosphate; catalyst: Glycerol-3-phosphate dehydrogenase [NAD(+)], cytoplasmic (GPD1)
2. gamma-Linolenoyl-CoA + Glycerol 3-phosphate => Coenzyme A + LPA(18:3(6Z,9Z,12Z)/0:0); catalyst: Glycerol-3-phosphate acyltransferase 1, mitochondrial (GPAM)
3. LPA(18:3(6Z,9Z,12Z)/0:0) + Eicosadienoyl-CoA => Coenzyme A + PA(18:3(6Z,9Z,12Z)/20:2(11Z,14Z)); catalyst: 1-acyl-sn-glycerol-3-phosphate acyltransferase alpha (AGPAT1)
4. PA(18:3(6Z,9Z,12Z)/20:2(11Z,14Z)) + Water => DG(18:3(6Z,9Z,12Z)/20:2(11Z,14Z)/0:0) + Phosphate; catalyst: Phosphatidate phosphatase LPIN1 (LPIN1)
5. DG(18:3(6Z,9Z,12Z)/20:2(11Z,14Z)/0:0) + Adrenoyl-CoA => Coenzyme A + TG(18:3(6Z,9Z,12Z)/20:2(11Z,14Z)/22:4(7Z,10Z,13Z,16Z)); catalyst: Diacylglycerol O-acyltransferase 1 (DGAT1)

Linked pathways
Glycolysis via Dihydroxyacetone phosphate

References
PMID 18238778, PMID 21873652, PMID 16214399, PMID 8944226, PMID 24549054, PMID 7772607, PMID 14702039, PMID 17974005